ammonia assimilation cycle III in an organism or community that the file does not name
Subsystem of DF (cumbof/muODE), a genome-scale metabolic model of an organism or community that the file does not name. It holds 8 reactions and 8 genes.

1. L-Asparagine amidohydrolase (rxn00342_c0), EC 3.5.1.38, 3.5.1.2
   H2O + L-Asparagine -> NH3 + L-Aspartate  (cytosol)
   Genes: CP102279_1_2237

2. L-Aspartate ammonia-lyase (rxn00347_c0), EC 4.3.1.1
   L-Aspartate -> NH3 + Fumarate  (cytosol)
   Genes: CP102279_1_2237 or CP102279_1_140

3. D-Glutamine amidohydrolase (rxn01153_c0), EC 3.5.1.38, 3.5.1.2
   H2O + D-Glutamine -> NH3 + D-Glutamate  (cytosol)
   Genes: CP102279_1_2237

4. glutamine synthetase, putative (rxn31278_c0), EC 6.3.1.2
   NH3 + ATP + Undecaprenyl-diphospho-N-acetylmuramoyl-(N-acetylglucosamine)-L-alanyl-D-glutamyl-L-lysyl-D-alanyl-D-alanine -> Phosphate + H+ + ADP + Undecaprenyl-diphospho-N-acetylmuramoyl-(N-acetylglucosamine)-L-alanyl-D-glutaminyl-L-lysyl-D-alanyl-D-alanine  (cytosol)
   Genes: CP102279_1_156 or CP102279_1_771

5. glutamine synthetase, putative (rxn31279_c0), EC 6.3.1.2
   NH3 + ATP + Undecaprenyl-diphospho-N-acetylmuramoyl--N-acetylglucosamine-L-ala-D-glu-meso-2-6-diaminopimeloyl-D-ala-D-ala -> Phosphate + H+ + ADP + Undecaprenyl-diphospho-N-acetylmuramoyl-(N-acetylglucosamine)-L-alanyl-D-glutaminyl-meso-2,6-diaminopimeloyl-D-alanyl-D-alanine  (cytosol)
   Genes: CP102279_1_156 or CP102279_1_771

6. L-Glutamate:NADP+ oxidoreductase (deaminating) (rxn00184_c0), EC 1.4.1.3, 1.4.1.4
   H2O + NADP + L-Glutamate <-> H+ + NH3 + NADPH + 2-Oxoglutarate  (cytosol)
   Genes: (CP102279_1_1004 and (CP102279_1_1005 or CP102279_1_1512)) or CP102279_1_1260

7. L-Glutamate:ammonia ligase (ADP-forming) (rxn00187_c0), EC 6.3.1.2
   NH3 + ATP + L-Glutamate -> Phosphate + H+ + ADP + L-Glutamine  (cytosol)
   Genes: CP102279_1_156 or CP102279_1_771

8. L-Glutamine amidohydrolase (rxn00189_c0), EC 3.5.1.38, 3.5.1.2
   H2O + L-Glutamine -> NH3 + L-Glutamate  (cytosol)
   Genes: CP102279_1_2237

Genes: CP102279_1_1004, CP102279_1_1005, CP102279_1_1512, CP102279_1_1260, CP102279_1_156, CP102279_1_771, CP102279_1_2237, CP102279_1_140